One subsystem of Subdoligranulum_variabile_DSM_15176_kbase_refined (hzauzqy/Exogenous-Nutrients), a genome-scale metabolic model of Subdoligranulum variabile DSM 15176: 22 reactions and 16 genes.

1. Cobinamide adenyltransferase, EC 2.5.1.17
   ATP + Cobinamide + proton <=> Adenosyl cobinamide + triphosphate(5-)  (cytosol)
   Genes: Subdoligranulum_variabile_DSM_15176.fna_assembly.RAST.CDS.1758

2. Adenosyl cobinamide kinase, EC 2.7.1.156
   Adenosyl cobinamide + ATP => Adenosyl cobinamide phosphate + ADP + proton  (cytosol)
   Genes: Subdoligranulum_variabile_DSM_15176.fna_assembly.RAST.CDS.2249

3. Adenosyl cobinamide phosphate guanyltransferase, EC 2.7.7.62
   Adenosyl cobinamide phosphate + GTP + proton => Adenosine-GDP-cobinamide + Diphosphate  (cytosol)
   Genes: Subdoligranulum_variabile_DSM_15176.fna_assembly.RAST.CDS.2249

4. Adenosylcobalamin 5-phosphate synthase, EC 2.7.8.26
   Adenosine-GDP-cobinamide + N1-(alpha-D-ribosyl)-5,6-dimethylbenzimidazole => Adenosylcobalamin + GMP + proton  (cytosol)
   Genes: Subdoligranulum_variabile_DSM_15176.fna_assembly.RAST.CDS.2248

5. cob(I)alamin adenosyltransferase, EC 2.5.1.17
   ATP + Cob(I)alamin + proton <=> Adenosylcobalamin + triphosphate(5-)  (cytosol)
   Genes: Subdoligranulum_variabile_DSM_15176.fna_assembly.RAST.CDS.1758

6. Adenosyl cobinamide kinase (GTP)
   Adenosyl cobinamide + GTP => Adenosyl cobinamide phosphate + GDP + proton  (cytosol)
   Genes: Subdoligranulum_variabile_DSM_15176.fna_assembly.RAST.CDS.2249

7. precorrin-8X methylmutase, EC 5.4.99.60
   cobalt-precorrin 8 <=> Cobyrinate  (cytosol)
   Genes: Subdoligranulum_variabile_DSM_15176.fna_assembly.RAST.CDS.2242

8. Cob(II)yrinate a,c-diamide synthase (glutamine-hydrolysing)
   2 ATP + Cobyrinate + 2 L-glutamine + Water => 2 ADP + Cob(II)yrinate a,c diamide + 2 L-glutamate + proton + Diphosphate  (cytosol)
   Genes: Subdoligranulum_variabile_DSM_15176.fna_assembly.RAST.CDS.2251

9. cob(I)yrinic acid a,c-diamide adenosyltransferase, EC 2.5.1.17
   ATP + Cob(I)yrinate a,c diamide + proton => Adenosyl cobyrinate diamide + triphosphate(5-)  (cytosol)
   Genes: Subdoligranulum_variabile_DSM_15176.fna_assembly.RAST.CDS.1758

10. adenosylcobyric acid synthase (glutamine-hydrolysing), EC 6.3.5.10
   Adenosyl cobyrinate diamide + 4 ATP + 4 L-glutamine + 4 Water => adenosyl-cobyric acid + 4 ADP + 4 L-glutamate + 4 proton + 4 hydrogenphosphate  (cytosol)
   Genes: Subdoligranulum_variabile_DSM_15176.fna_assembly.RAST.CDS.2243

11. adenosylcobinamide-phosphate synthase, EC 6.3.1.10
   adenosyl-cobyric acid + 1-Aminopropan-2-ol + ATP => Adenosyl cobinamide + ADP + proton + hydrogenphosphate  (cytosol)
   Genes: Subdoligranulum_variabile_DSM_15176.fna_assembly.RAST.CDS.2245

12. adenosylcobinamide-phosphate synthase, EC 6.3.1.10
   adenosyl-cobyric acid + D-1-Aminopropan-2-ol O-phosphate + ATP => Adenosyl cobinamide phosphate + ADP + proton + hydrogenphosphate  (cytosol)
   Genes: Subdoligranulum_variabile_DSM_15176.fna_assembly.RAST.CDS.2245

13. precorrin-6A reductase, EC 1.3.1.54
   proton + Nicotinamide adenine dinucleotide phosphate - reduced + Precorrin 6A => Nicotinamide adenine dinucleotide phosphate + Precorrin 6B  (cytosol)
   Genes: Subdoligranulum_variabile_DSM_15176.fna_assembly.RAST.CDS.2253

14. precorrin-6Y C5,15-methyltransferase (decarboxylating), EC 2.1.1.132
   2 S-Adenosyl-L-methionine + Precorrin 6B => 2 S-Adenosyl-L-homocysteine + Carbon dioxide + 2 proton + Precorrin 8  (cytosol)
   Genes: Subdoligranulum_variabile_DSM_15176.fna_assembly.RAST.CDS.2252 or Subdoligranulum_variabile_DSM_15176.fna_assembly.RAST.CDS.2252

15. alpha-ribazole 5-phosphate phosphatase, EC 3.1.3.73
   N1-(5-Phospho-alpha-D-ribosyl)-5,6-dimethylbenzimidazole + Water => hydrogenphosphate + N1-(alpha-D-ribosyl)-5,6-dimethylbenzimidazole  (cytosol)

16. sirohydrochlorin cobaltochelatase, irreversible
   Co2+ + sirohydrochlorin => cobalt-precorrin 2 + proton  (cytosol)
   Genes: Subdoligranulum_variabile_DSM_15176.fna_assembly.RAST.CDS.2259

17. precorrin-2 C20-methyltransferase, EC 2.1.1.151
   S-Adenosyl-L-methionine + cobalt-precorrin 2 => S-Adenosyl-L-homocysteine + cobalt-precorrin 3 + proton  (cytosol)
   Genes: Subdoligranulum_variabile_DSM_15176.fna_assembly.RAST.CDS.2257

18. precorrin-3B C17-methyltransferase, EC 2.1.1.131
   S-Adenosyl-L-methionine + cobalt-precorrin 3 => S-Adenosyl-L-homocysteine + cobalt-precorrin 4  (cytosol)
   Genes: Subdoligranulum_variabile_DSM_15176.fna_assembly.RAST.CDS.2254

19. precorrin-4 C11-methyltransferase, EC 2.1.1.133
   S-Adenosyl-L-methionine + cobalt-precorrin 4 => S-Adenosyl-L-homocysteine + cobalt-precorrin 5 + proton  (cytosol)
   Genes: Subdoligranulum_variabile_DSM_15176.fna_assembly.RAST.CDS.2256

20. Precorrin-5 C1-methyltransferase, step 1
   cobalt-precorrin 5 + Water => Acetaldehyde + Cobalt-precorrin-5b + proton  (cytosol)
   Genes: Subdoligranulum_variabile_DSM_15176.fna_assembly.RAST.CDS.2255

21. Precorrin-5 C1-methyltransferase, step 2
   S-Adenosyl-L-methionine + Cobalt-precorrin-5b => S-Adenosyl-L-homocysteine + cobalt-precorrin 6  (cytosol)
   Genes: Subdoligranulum_variabile_DSM_15176.fna_assembly.RAST.CDS.2258

22. threonine-phosphate decarboxylase
   proton + L-Threonine O-3-phosphate => D-1-Aminopropan-2-ol O-phosphate + Carbon dioxide  (cytosol)
   Genes: Subdoligranulum_variabile_DSM_15176.fna_assembly.RAST.CDS.2244

Genes: Subdoligranulum_variabile_DSM_15176.fna_assembly.RAST.CDS.2249, Subdoligranulum_variabile_DSM_15176.fna_assembly.RAST.CDS.2245, Subdoligranulum_variabile_DSM_15176.fna_assembly.RAST.CDS.2243, Subdoligranulum_variabile_DSM_15176.fna_assembly.RAST.CDS.2248, Subdoligranulum_variabile_DSM_15176.fna_assembly.RAST.CDS.1758, Subdoligranulum_variabile_DSM_15176.fna_assembly.RAST.CDS.2257, Subdoligranulum_variabile_DSM_15176.fna_assembly.RAST.CDS.2254, Subdoligranulum_variabile_DSM_15176.fna_assembly.RAST.CDS.2256, Subdoligranulum_variabile_DSM_15176.fna_assembly.RAST.CDS.2255, Subdoligranulum_variabile_DSM_15176.fna_assembly.RAST.CDS.2258, Subdoligranulum_variabile_DSM_15176.fna_assembly.RAST.CDS.2242, Subdoligranulum_variabile_DSM_15176.fna_assembly.RAST.CDS.2251, Subdoligranulum_variabile_DSM_15176.fna_assembly.RAST.CDS.2253, Subdoligranulum_variabile_DSM_15176.fna_assembly.RAST.CDS.2252, Subdoligranulum_variabile_DSM_15176.fna_assembly.RAST.CDS.2259, Subdoligranulum_variabile_DSM_15176.fna_assembly.RAST.CDS.2244

Subsystem: Vitamin B12 metabolism